ecYeastGEM_HiT (SysBioChalmers/workshops): Reactions with no subsystem (part 2 of 20)
Organism: Saccharomyces cerevisiae S288C
4168 reactions and 1104 genes.

- 2 H2O [mitochondrion] + 4 iron(3+) [mitochondrion] + 0.00012626 prot_Q07540 [cytoplasm] => 4 H+ [mitochondrion] + 4 iron(2+) [mitochondrion] + oxygen [mitochondrion]. Fe(II):oxygen oxidoreductase; Fe2+:oxygen oxidoreductase (reversible) (No1), encoded by YFH1 [YDL120W].
- H+ [cytoplasm] + 2 iron(2+) [cytoplasm] + NADP(+) [cytoplasm] + 0.00013889 prot_Q12473 [cytoplasm] => NADPH [cytoplasm] + 2 iron(3+) [vacuole]. Fe(II):NADP+ oxidoreductase (reversible) (No1), encoded by FRE6 [YLL051C].
- NADPH [cytoplasm] + 2 iron(3+) [vacuole] + 0.00013889 prot_Q12473 [cytoplasm] => H+ [cytoplasm] + 2 iron(2+) [cytoplasm] + NADP(+) [cytoplasm]. Fe(II):NADP+ oxidoreductase (No1), encoded by FRE6 [YLL051C].
- pmet_r_4275 + 0.00013889 prot_P36033 => H+ + 2 iron(2+) + NADP(+) in the cytoplasm. Fe(II):NADP+ oxidoreductase (No2), encoded by FRE2 [YKL220C].
- pmet_r_4275 + 0.00013889 prot_P32791 => H+ + 2 iron(2+) + NADP(+) in the cytoplasm. Fe(II):NADP+ oxidoreductase (No3), encoded by FRE1 [YLR214W].
- pmet_r_4275 + 0.00013889 prot_P53746 => H+ + 2 iron(2+) + NADP(+) in the cytoplasm. Fe(II):NADP+ oxidoreductase (No4), encoded by FRE4 [YNR060W].
- pmet_r_4275 + 0.00013889 prot_Q12333 => H+ + 2 iron(2+) + NADP(+) in the cytoplasm. Fe(II):NADP+ oxidoreductase (No5), encoded by FRE7 [YOL152W].
- pmet_r_4275 + 0.00013889 prot_Q08905 => H+ + 2 iron(2+) + NADP(+) in the cytoplasm. Fe(II):NADP+ oxidoreductase (No6), encoded by FRE3 [YOR381W].
- pmet_r_4275 + 0.00013889 prot_Q08908 => H+ + 2 iron(2+) + NADP(+) in the cytoplasm. Fe(II):NADP+ oxidoreductase (No7), encoded by FRE5 [YOR384W].
- 0.00013889 prot_P36033 [cytoplasm] + pmet_r_4275_REV [cytoplasm] => NADPH [cytoplasm] + 2 iron(3+) [extracellular]. Fe(II):NADP+ oxidoreductase (reversible) (No2), encoded by FRE2 [YKL220C].
- 0.00013889 prot_P32791 [cytoplasm] + pmet_r_4275_REV [cytoplasm] => NADPH [cytoplasm] + 2 iron(3+) [extracellular]. Fe(II):NADP+ oxidoreductase (reversible) (No3), encoded by FRE1 [YLR214W].
- 0.00013889 prot_P53746 [cytoplasm] + pmet_r_4275_REV [cytoplasm] => NADPH [cytoplasm] + 2 iron(3+) [extracellular]. Fe(II):NADP+ oxidoreductase (reversible) (No4), encoded by FRE4 [YNR060W].
- 0.00013889 prot_Q12333 [cytoplasm] + pmet_r_4275_REV [cytoplasm] => NADPH [cytoplasm] + 2 iron(3+) [extracellular]. Fe(II):NADP+ oxidoreductase (reversible) (No5), encoded by FRE7 [YOL152W].
- 0.00013889 prot_Q08905 [cytoplasm] + pmet_r_4275_REV [cytoplasm] => NADPH [cytoplasm] + 2 iron(3+) [extracellular]. Fe(II):NADP+ oxidoreductase (reversible) (No6), encoded by FRE3 [YOR381W].
- 0.00013889 prot_Q08908 [cytoplasm] + pmet_r_4275_REV [cytoplasm] => NADPH [cytoplasm] + 2 iron(3+) [extracellular]. Fe(II):NADP+ oxidoreductase (reversible) (No7), encoded by FRE5 [YOR384W].
- glycolaldehyde [cytoplasm] => glycolaldehyde [mitochondrion]. glycoaldehyde transport, no gene assigned.
- glycolaldehyde [mitochondrion] => glycolaldehyde [cytoplasm]. glycoaldehyde transport (reversible), no gene assigned.
- glycolaldehyde [cytoplasm] => glycolaldehyde [extracellular]. glycoaldehyde transport (reversible), no gene assigned.
- glycolaldehyde [extracellular] => glycolaldehyde [cytoplasm]. glycoaldehyde transport, no gene assigned.
- sulphite [cytoplasm] => sulphite [extracellular]. sulfite transport, encoded by SSU1 [YPL092W].
- L-homocysteine + succinate => pmet_r_4484_REV in the cytoplasm. O4-succinyl-L-homoserine:hydrogen sulfide S-(3-amino-3-carboxypropyl)transferase; O-succinyl-L-homoserine succinate-lyase (adding hydrogen sulfide) (reversible) (arm), encoded by STR2 [YJR130C] or HSU1 [YLL058W] or YML082W.
- 2.2957e-06 prot_P47164 + pmet_r_4484_REV => hydrogen sulfide + O-succinyl-L-homoserine in the cytoplasm. O4-succinyl-L-homoserine:hydrogen sulfide S-(3-amino-3-carboxypropyl)transferase; O-succinyl-L-homoserine succinate-lyase (adding hydrogen sulfide) (reversible) (No1), encoded by STR2 [YJR130C].
- hydrogen sulfide + 2 oxygen => H+ + sulphate in the cytoplasm. Hydrogen sulfide oxidation, no gene assigned.
- sulphate [cytoplasm] => sulphate [endoplasmic reticulum]. Putative sulfate transporter YPR003C, encoded by YPR003C.
- sulphate [endoplasmic reticulum] => sulphate [cytoplasm]. Putative sulfate transporter YPR003C (reversible), encoded by YPR003C.
- hydrogen sulfide + O-succinyl-L-homoserine => pmet_r_4484 in the cytoplasm. O4-succinyl-L-homoserine:hydrogen sulfide S-(3-amino-3-carboxypropyl)transferase; O-succinyl-L-homoserine succinate-lyase (adding hydrogen sulfide) (arm), encoded by STR2 [YJR130C] or HSU1 [YLL058W] or YML082W.
- 2.2957e-06 prot_P47164 + pmet_r_4484 => L-homocysteine + succinate in the cytoplasm. O4-succinyl-L-homoserine:hydrogen sulfide S-(3-amino-3-carboxypropyl)transferase; O-succinyl-L-homoserine succinate-lyase (adding hydrogen sulfide) (No1), encoded by STR2 [YJR130C].
- 2.2957e-06 prot_Q12198 + pmet_r_4484 => L-homocysteine + succinate in the cytoplasm. O4-succinyl-L-homoserine:hydrogen sulfide S-(3-amino-3-carboxypropyl)transferase; O-succinyl-L-homoserine succinate-lyase (adding hydrogen sulfide) (No2), encoded by HSU1 [YLL058W].
- 2.2957e-06 prot_Q04533 + pmet_r_4484 => L-homocysteine + succinate in the cytoplasm. O4-succinyl-L-homoserine:hydrogen sulfide S-(3-amino-3-carboxypropyl)transferase; O-succinyl-L-homoserine succinate-lyase (adding hydrogen sulfide) (No3), encoded by YML082W.
- 2.2957e-06 prot_Q12198 + pmet_r_4484_REV => hydrogen sulfide + O-succinyl-L-homoserine in the cytoplasm. O4-succinyl-L-homoserine:hydrogen sulfide S-(3-amino-3-carboxypropyl)transferase; O-succinyl-L-homoserine succinate-lyase (adding hydrogen sulfide) (reversible) (No2), encoded by HSU1 [YLL058W].
- 2.2957e-06 prot_Q04533 + pmet_r_4484_REV => hydrogen sulfide + O-succinyl-L-homoserine in the cytoplasm. O4-succinyl-L-homoserine:hydrogen sulfide S-(3-amino-3-carboxypropyl)transferase; O-succinyl-L-homoserine succinate-lyase (adding hydrogen sulfide) (reversible) (No3), encoded by YML082W.
- FAD [mitochondrion] + succinate [mitochondrion] + 1.8038e-05 prot_P32614 [cytoplasm] => FADH2 [mitochondrion] + fumarate [mitochondrion]. fumarate reductase (reversible) (No1), encoded by FRD1 [YEL047C].
- FADH2 [mitochondrion] + fumarate [mitochondrion] + 1.8038e-05 prot_P32614 [cytoplasm] => FAD [mitochondrion] + succinate [mitochondrion]. fumarate reductase (No1), encoded by FRD1 [YEL047C].
- fumarate [mitochondrion] + H+ [mitochondrion] + NADH [mitochondrion] + 4.2215e-07 prot_P21375 [cytoplasm] => NAD [mitochondrion] + succinate [mitochondrion]. succinate:NAD+ oxidoreductase (reversible) (No1), encoded by OSM1 [YJR051W].
- 2.2957e-06 prot_Q04533 + pmet_r_4274 => 2-oxobutanoate + ammonium + H+ + succinate in the cytoplasm. O-Succinyl-L-homoserine succinate-lyase (deaminating; 2-oxobutanoate-forming) (No2), encoded by YML082W.
- 2.2957e-06 prot_Q04533 + pmet_r_4274_REV => H2O + O-succinyl-L-homoserine in the cytoplasm. O-Succinyl-L-homoserine succinate-lyase (deaminating; 2-oxobutanoate-forming) (reversible) (No2), encoded by YML082W.
- glyoxylate + 3 H+ + propionyl-CoA => 2-hydroxyglutarate in the cytoplasm. seed:rxn00681 (reversible), no gene assigned.
- NAD + 2-hydroxyglutarate => 2-oxoglutarate + H+ + NADH in the cytoplasm. phosphoglycerate dehydrogenase (EC 1.1.1.95), no gene assigned.
- 2-oxoglutarate + beta-alanine => L-glutamate + 3-oxopropanoate in the cytoplasm. beta-alanine:2-oxoglutarate aminotransferase (EC 2.6.1.19, 2.6.1.55), no gene assigned.
- H+ [cytoplasm] + L-glutamate [cytoplasm] => H+ [extracellular] + L-glutamate [extracellular]. L-glutamate transport (reversible), encoded by AGP1 [YCL025C] or AGP3 [YFL055W] or GAP1 [YKR039W] or DIP5 [YPL265W].
- H+ [extracellular] + L-glutamate [extracellular] => H+ [cytoplasm] + L-glutamate [cytoplasm]. L-glutamate transport, encoded by AGP1 [YCL025C] or AGP3 [YFL055W] or GAP1 [YKR039W] or DIP5 [YPL265W].
- L-glutamate + 3-oxopropanoate => 2-oxoglutarate + beta-alanine in the cytoplasm. beta-alanine:2-oxoglutarate aminotransferase (reversible) (EC 2.6.1.19, 2.6.1.55), no gene assigned.
- 2-oxoglutarate [cytoplasm] => 2-oxoglutarate [extracellular]. 2-oxoglutarate transport (reversible), no gene assigned.
- 2-oxoglutarate [extracellular] => 2-oxoglutarate [cytoplasm]. 2-oxoglutarate transport, no gene assigned.
- 2-oxoglutarate + 2-aminobutanoate => 2-oxobutanoate + L-glutamate in the cytoplasm. 2-aminobutanoate:2-oxoglutarate aminotransferase (reversible) (EC 2.6.1.42), no gene assigned.
- 4-methylthio-2-oxobutanoate + L-glutamate => pmet_r_0026 in the cytoplasm. 2-keto-4-methylthiobutyrate transamination (arm), encoded by BAT1 [YHR208W] or BAT2 [YJR148W] or ARO8 [YGL202W] or ARO9 [YHR137W].
- pmet_r_0026 + 2.584e-07 prot_P38891 => 2-oxoglutarate + L-methionine in the cytoplasm. 2-keto-4-methylthiobutyrate transamination (No1), encoded by BAT1 [YHR208W].
- 2-oxoglutarate + H+ + NADH => NAD + 2-hydroxyglutarate in the cytoplasm. phosphoglycerate dehydrogenase (reversible) (EC 1.1.1.95), no gene assigned.
- 2-hydroxyglutarate => glyoxylate + 3 H+ + propionyl-CoA in the cytoplasm. seed:rxn00681, no gene assigned.
- glyoxylate + H+ + NADH + 2.1368e-05 prot_P53839 => NAD + glycolate in the cytoplasm. Glycolate:NAD+ oxidoreductase (reversible) (No1), encoded by GOR1 [YNL274C].
- NAD + glycolate + 2.1368e-05 prot_P53839 => glyoxylate + H+ + NADH in the cytoplasm. Glycolate:NAD+ oxidoreductase (No1), encoded by GOR1 [YNL274C].
- 2-oxoglutarate + oxygen + taurine + 4.1459e-06 prot_Q12358 => aminoacetaldehyde + CO2 + H+ + succinate + sulphite in the cytoplasm. taurine dioxygenase (No1), encoded by JLP1 [YLL057C].
- 2-oxoglutarate + L-alanine + 4.5612e-05 prot_P52892 => L-glutamate + pyruvate in the cytoplasm. L-Alanine:2-oxoglutarate aminotransferase (No1), encoded by ALT2 [YDR111C].
- H+ + 3 H2O + L-glutamate + phosphate + pyridoxal 5'-phosphate => pmet_r_4212_REV in the cytoplasm. D-ribulose 5-phosphate,D-glyceraldehyde 3-phosphate pyridoxal 5-phosphate-lyase (reversible) (arm), encoded by SNZ3 [YFL059W] or SNZ2 [YNL333W].
- 0.0021872 prot_P43545 + pmet_r_4212_REV => D-ribulose 5-phosphate + glyceraldehyde 3-phosphate + L-glutamine in the cytoplasm. D-ribulose 5-phosphate,D-glyceraldehyde 3-phosphate pyridoxal 5-phosphate-lyase (reversible) (No1), encoded by SNZ3 [YFL059W].
- D-ribulose 5-phosphate + glyceraldehyde 3-phosphate + L-glutamine => pmet_r_4212 in the cytoplasm. D-ribulose 5-phosphate,D-glyceraldehyde 3-phosphate pyridoxal 5-phosphate-lyase (arm), encoded by SNZ3 [YFL059W] or SNZ2 [YNL333W].
- pmet_r_4212 + 0.0021872 prot_P43545 => H+ + 3 H2O + L-glutamate + phosphate + pyridoxal 5'-phosphate in the cytoplasm. D-ribulose 5-phosphate,D-glyceraldehyde 3-phosphate pyridoxal 5-phosphate-lyase (No1), encoded by SNZ3 [YFL059W].
- L-glutamate + pyruvate + 3.215e-05 prot_P52892 => 2-oxoglutarate + L-alanine in the cytoplasm. L-Alanine:2-oxoglutarate aminotransferase (reversible) (No1), encoded by ALT2 [YDR111C].
- 2-oxoglutarate + L-cysteinylglycine + 1.7253e-06 prot_P47016 => H2O + N-(4-oxoglutarate)-L-cysteinylglycine in the cytoplasm. Deaminated glutathione amidase (dGSH amidase) (EC 3.5.1.-) (Nitrilase homolog 1) (reversible) (No1), encoded by NIT2 [YJL126W].
- H2O + N-(4-oxoglutarate)-L-cysteinylglycine + 1.7253e-06 prot_P47016 => 2-oxoglutarate + L-cysteinylglycine in the cytoplasm. Deaminated glutathione amidase (dGSH amidase) (EC 3.5.1.-) (Nitrilase homolog 1) (No1), encoded by NIT2 [YJL126W].
- 2-oxoglutarate + ammonium + 2.0653e-06 prot_P49954 => H2O + 2-Oxoglutaramate in the cytoplasm. Monoamide of a dicarboxylic acid amidohydrolase (reversible) (No1), encoded by NIT3 [YLR351C].
- H2O + 2-Oxoglutaramate + 1.5873e-05 prot_P49954 => 2-oxoglutarate + ammonium in the cytoplasm. Monoamide of a dicarboxylic acid amidohydrolase (No1), encoded by NIT3 [YLR351C].
- H2O + L-cysteinylglycine + 8.3417e-09 prot_P43616 => L-cysteine + L-glycine in the cytoplasm. L-cysteinylglycine dipeptidase (No1), encoded by DUG1 [YFR044C].
- D-xylulose 5-phosphate + H+ + L-cysteine + L-glycine + O-acetyl-L-homoserine => 4-methyl-5-(2-phosphonooxyethyl)thiazole + acetate + ammonium + CO2 + gamma-aminobutyrate + 3 H2O + pyruvate in the cytoplasm. thiazole phosphate synthesis (xylulose 5-phosphate), no gene assigned.
- H+ [cytoplasm] + pyruvate [cytoplasm] => H+ [mitochondrion] + pyruvate [mitochondrion]. pyruvate transport, encoded by (MPC1 [YGL080W] and MPC3 [YGR243W]) or (MPC1 [YGL080W] and MPC2 [YHR162W]).
- (R)-lactate [cytoplasm] + pyruvate [mitochondrion] => (R)-lactate [mitochondrion] + pyruvate [cytoplasm]. D-lactate/pyruvate antiport, no gene assigned.
- (R)-lactate [mitochondrion] + pyruvate [cytoplasm] => (R)-lactate [cytoplasm] + pyruvate [mitochondrion]. D-lactate/pyruvate antiport (reversible), no gene assigned.
- (R)-lactate [cytoplasm] + H+ [cytoplasm] => (R)-lactate [mitochondrion] + H+ [mitochondrion]. D-lactate transport, no gene assigned.
- (R)-lactate [cytoplasm] + H+ [cytoplasm] => (R)-lactate [extracellular] + H+ [extracellular]. D-lactate transport (reversible), encoded by JEN1 [YKL217W].
- (R)-lactate [extracellular] + H+ [extracellular] => (R)-lactate [cytoplasm] + H+ [cytoplasm]. D-lactate transport, encoded by JEN1 [YKL217W].
- (R)-lactate + H+ => pmet_r_4236 in the cytoplasm. (R)-lactate hydro-lyase (arm), encoded by HSP31 [YDR533C] or SNO4 [YMR322C] or HSP33 [YOR391C] or HSP32 [YPL280W].
- pmet_r_4236 + 0.00022222 prot_Q04432 => H2O + methylglyoxal in the cytoplasm. (R)-lactate hydro-lyase (No1), encoded by HSP31 [YDR533C].
- H2O + methylglyoxal => pmet_r_4236_REV in the cytoplasm. (R)-lactate hydro-lyase (reversible) (arm), encoded by HSP31 [YDR533C] or SNO4 [YMR322C] or HSP33 [YOR391C] or HSP32 [YPL280W].
- 0.00022222 prot_Q04432 + pmet_r_4236_REV => (R)-lactate + H+ in the cytoplasm. (R)-lactate hydro-lyase (reversible) (No1), encoded by HSP31 [YDR533C].
- 0.00022222 prot_Q04902 + pmet_r_4236_REV => (R)-lactate + H+ in the cytoplasm. (R)-lactate hydro-lyase (reversible) (No2), encoded by SNO4 [YMR322C].
- 0.00022222 prot_Q08914 + pmet_r_4236_REV => (R)-lactate + H+ in the cytoplasm. (R)-lactate hydro-lyase (reversible) (No3), encoded by HSP33 [YOR391C].
- 0.00022222 prot_Q08992 + pmet_r_4236_REV => (R)-lactate + H+ in the cytoplasm. (R)-lactate hydro-lyase (reversible) (No4), encoded by HSP32 [YPL280W].
- pmet_r_4236 + 0.00022222 prot_Q04902 => H2O + methylglyoxal in the cytoplasm. (R)-lactate hydro-lyase (No2), encoded by SNO4 [YMR322C].
- pmet_r_4236 + 0.00022222 prot_Q08914 => H2O + methylglyoxal in the cytoplasm. (R)-lactate hydro-lyase (No3), encoded by HSP33 [YOR391C].
- pmet_r_4236 + 0.00022222 prot_Q08992 => H2O + methylglyoxal in the cytoplasm. (R)-lactate hydro-lyase (No4), encoded by HSP32 [YPL280W].
- H+ + 2 pyruvate => CO2 + (2S)-2-acetolactate in the cytoplasm. pyruvate:pyruvate acetaldehydetransferase (decarboxylating); (S)-2-acetolactate pyruvate-lyase (carboxylating) (EC 2.2.1.6), no gene assigned.
- H+ [cytoplasm] + pyruvate [cytoplasm] => H+ [extracellular] + pyruvate [extracellular]. pyruvate transport (reversible), encoded by JEN1 [YKL217W].
- H+ [extracellular] + pyruvate [extracellular] => H+ [cytoplasm] + pyruvate [cytoplasm]. pyruvate transport, encoded by JEN1 [YKL217W].
- 2 pyruvate + 0.010064 prot_P40011 => 4-hydroxy-4-methyl-2-oxoglutarate in the cytoplasm. 4-hydroxy-4-methyl-2-oxoglutarate pyruvate-lyase (pyruvate-forming) (reversible) (No1), encoded by YER010C.
- 4-hydroxy-4-methyl-2-oxoglutarate + 0.010064 prot_P40011 => 2 pyruvate in the cytoplasm. 4-hydroxy-4-methyl-2-oxoglutarate pyruvate-lyase (pyruvate-forming) (No1), encoded by YER010C.
- ammonium + pyruvate + 1.634e-05 prot_P53095 => D-Serine in the cytoplasm. D-serine ammonia-lyase (reversible) (No1), encoded by DSD1 [YGL196W].
- phosphate + D-Serine => H2O + O-phosphonatooxy-D-serine(2-) in the cytoplasm. D-O-Phosphoserine phosphohydrolase (reversible) (EC 3.1.3.3), no gene assigned.
- H2O + O-phosphonatooxy-D-serine(2-) => phosphate + D-Serine in the cytoplasm. D-O-Phosphoserine phosphohydrolase (EC 3.1.3.3), no gene assigned.
- D-Serine + 1.634e-05 prot_P53095 => ammonium + pyruvate in the cytoplasm. D-serine ammonia-lyase (No1), encoded by DSD1 [YGL196W].
- H+ [cytoplasm] + O-phosphonatooxy-D-serine(2-) [cytoplasm] => H+ [extracellular] + O-phosphonatooxy-D-serine(2-) [extracellular]. D-O-Phosphoserine transport in/out via proton symport (reversible), no gene assigned.
- H+ [extracellular] + O-phosphonatooxy-D-serine(2-) [extracellular] => H+ [cytoplasm] + O-phosphonatooxy-D-serine(2-) [cytoplasm]. D-O-Phosphoserine transport in/out via proton symport, no gene assigned.
- H+ [cytoplasm] + L-cysteine [cytoplasm] => H+ [extracellular] + L-cysteine [extracellular]. L-cystine transport (reversible), encoded by BAP2 [YBR068C] or TAT1 [YBR069C] or AGP1 [YCL025C] or BAP3 [YDR046C] or GNP1 [YDR508C] or GAP1 [YKR039W] or TAT2 [YOL020W].
- H+ [extracellular] + L-cysteine [extracellular] => H+ [cytoplasm] + L-cysteine [cytoplasm]. L-cystine transport, encoded by BAP2 [YBR068C] or TAT1 [YBR069C] or AGP1 [YCL025C] or BAP3 [YDR046C] or GNP1 [YDR508C] or GAP1 [YKR039W] or TAT2 [YOL020W].
- L-cysteine + L-glycine + 8.3417e-09 prot_P43616 => H2O + L-cysteinylglycine in the cytoplasm. L-cysteinylglycine dipeptidase (reversible) (No1), encoded by DUG1 [YFR044C].
- H+ [cytoplasm] + L-glycine [cytoplasm] => H+ [vacuole] + L-glycine [vacuole]. Glycine transport (vacuole), no gene assigned.
- H+ [cytoplasm] + L-glycine [cytoplasm] => H+ [extracellular] + L-glycine [extracellular]. glycine transport (reversible), encoded by AGP1 [YCL025C] or GAP1 [YKR039W] or TAT2 [YOL020W] or PUT4 [YOR348C] or DIP5 [YPL265W].
- H+ [extracellular] + L-glycine [extracellular] => H+ [cytoplasm] + L-glycine [cytoplasm]. glycine transport, encoded by AGP1 [YCL025C] or GAP1 [YKR039W] or TAT2 [YOL020W] or PUT4 [YOR348C] or DIP5 [YPL265W].
- L-glycine + NAD + Sulfur donor + 9.5785e-05 prot_P32318 => 3 H2O + nicotinamide + ADP-5-ethyl-4-methylthiazole-2-carboxylate in the cytoplasm. Thiamine thiazole synthase (Thiazole biosynthetic enzyme) (No1), encoded by THI4 [YGR144W].
- nicotinamide [cytoplasm] => nicotinamide [nucleus]. nicotinamide diffusion, no gene assigned.
- nicotinamide [nucleus] => nicotinamide [cytoplasm]. nicotinamide diffusion (reversible), no gene assigned.
- nicotinamide + S-adenosyl-L-methionine + 3.9683e-05 prot_Q05874 => 1-methylnicotinamide + S-adenosyl-L-homocysteine in the cytoplasm. nicotinamide N-methyltransferase (No1), encoded by NNT1 [YLR285W].
- S-adenosyl-L-homocysteine [cytoplasm] => S-adenosyl-L-homocysteine [mitochondrion]. S-adenosyl-L-homocysteine transport, no gene assigned.
- S-adenosyl-L-homocysteine [mitochondrion] => S-adenosyl-L-homocysteine [cytoplasm]. S-adenosyl-L-homocysteine transport (reversible), no gene assigned.
- S-adenosyl-L-homocysteine [cytoplasm] => S-adenosyl-L-homocysteine [endoplasmic reticulum membrane]. S-adenosyl-L-homocysteine transport, cytoplasm-ER membrane, no gene assigned.
- S-adenosyl-L-homocysteine [endoplasmic reticulum membrane] => S-adenosyl-L-homocysteine [cytoplasm]. S-adenosyl-L-homocysteine transport, cytoplasm-ER membrane (reversible), no gene assigned.
- H+ + S-adenosyl-L-homocysteine + [cytochrome c]-N6-methyl-L-lysine + 1.4686 prot_P38818 => S-adenosyl-L-methionine + [cytochrome c]-L-lysine in the cytoplasm. Cytochrome c lysine N-methyltransferase 1 (EC 2.1.1.59) (reversible) (No1), encoded by CTM1 [YHR109W].
- S-adenosyl-L-methionine [cytoplasm] => S-adenosyl-L-methionine [mitochondrion]. S-adenosyl-L-methionine transport, encoded by PET8 [YNL003C].
- S-adenosyl-L-methionine [mitochondrion] => S-adenosyl-L-methionine [cytoplasm]. S-adenosyl-L-methionine transport (reversible), encoded by PET8 [YNL003C].
- oxygen + S-adenosyl-L-methionine + zymosterol => ergosta-5,7,22,24(28)-tetraen-3beta-ol + H+ + 2 H2O + S-adenosyl-L-homocysteine in the cytoplasm. cholestenol delta-isomerase, lumped reaction, no gene assigned.
- ergosta-5,7,22,24(28)-tetraen-3beta-ol [cytoplasm] => ergosta-5,7,22,24(28)-tetraen-3beta-ol [endoplasmic reticulum]. ergosta-5,6,22,24,(28)-tetraen-3beta-ol transport, no gene assigned.
- ergosta-5,7,22,24(28)-tetraen-3beta-ol [endoplasmic reticulum] => ergosta-5,7,22,24(28)-tetraen-3beta-ol [cytoplasm]. ergosta-5,6,22,24,(28)-tetraen-3beta-ol transport (reversible), no gene assigned.
- ergosta-5,7,22,24(28)-tetraen-3beta-ol [cytoplasm] => ergosta-5,7,22,24(28)-tetraen-3beta-ol [extracellular]. ergosta-5,7,22,24(28)-tetraen-3beta-ol transport (reversible), no gene assigned.
- ergosta-5,7,22,24(28)-tetraen-3beta-ol [extracellular] => ergosta-5,7,22,24(28)-tetraen-3beta-ol [cytoplasm]. ergosta-5,7,22,24(28)-tetraen-3beta-ol transport, no gene assigned.
- S-adenosyl-L-homocysteine + Protein C-terminal S-farnesyl-L-cysteine methyl ester + 0.0006132 prot_P32584 => S-adenosyl-L-methionine + Protein C-terminal S-farnesyl-L-cysteine in the cytoplasm. S-Adenosyl-L-methionine:protein-C-terminal-S-farnesyl-L-cysteine O-methyltransferase (reversible) (No1), encoded by STE14 [YDR410C].
- S-adenosyl-L-methionine [cytoplasm] => S-adenosyl-L-methionine [endoplasmic reticulum membrane]. S-adenosyl-L-methionine transport, cytoplasm-ER membrane, no gene assigned.
- S-adenosyl-L-methionine [endoplasmic reticulum membrane] => S-adenosyl-L-methionine [cytoplasm]. S-adenosyl-L-methionine transport, cytoplasm-ER membrane (reversible), no gene assigned.
- (2R,3S)-3-isopropylmalate + S-adenosyl-L-methionine + 3.9683e-05 prot_P32643 => 3-hydroxy-2-isopropyl-4-methoxy-4-oxobutanoate + S-adenosyl-L-homocysteine in the cytoplasm. 3-isopropylmalate 3-methyltransferase (No1), encoded by TMT1 [YER175C].
- H+ + S-adenosyl-L-homocysteine + anserine + 0.0035613 prot_P53934 => S-adenosyl-L-methionine + carnosine in the cytoplasm. S-adenosyl-L-methionine:carnosine N-methyltransferase (reversible) (No1), encoded by YNL092W.
- 2-(3-amino-3-carboxypropyl)-L-histidine + S-adenosyl-L-methionine + 3.9683e-05 prot_P32469 => 2-[3-carboxy-3-(methylammonio)propyl]-L-histidine + H+ + S-adenosyl-L-homocysteine in the cytoplasm. diphthine synthase (No1), encoded by DPH5 [YLR172C].
- L-histidine + S-adenosyl-L-methionine + 3.9683e-05 prot_P38074 => H+ + N(pros)-methyl-L-histidine + S-adenosyl-L-homocysteine in the cytoplasm. hnRNP arginine N-methyltransferase (No1), encoded by HMT1 [YBR034C].
- S-adenosyl-L-methionine + trans-aconitate + 3.9683e-05 prot_P32643 => (2E)-3-(methoxycarbonyl)pent-2-enedioic acid + S-adenosyl-L-homocysteine in the cytoplasm. trans-aconitate 3-methyltransferase (No1), encoded by TMT1 [YER175C].
- S-adenosyl-L-methionine + [cytochrome c]-L-lysine + 1.4686 prot_P38818 => H+ + S-adenosyl-L-homocysteine + [cytochrome c]-N6-methyl-L-lysine in the cytoplasm. Cytochrome c lysine N-methyltransferase 1 (EC 2.1.1.59) (No1), encoded by CTM1 [YHR109W].
- S-adenosyl-L-methionine + Protein C-terminal S-farnesyl-L-cysteine + 0.00022222 prot_P32584 => S-adenosyl-L-homocysteine + Protein C-terminal S-farnesyl-L-cysteine methyl ester in the cytoplasm. S-Adenosyl-L-methionine:protein-C-terminal-S-farnesyl-L-cysteine O-methyltransferase (No1), encoded by STE14 [YDR410C].
- S-adenosyl-L-methionine + carnosine + 0.0035613 prot_P53934 => H+ + S-adenosyl-L-homocysteine + anserine in the cytoplasm. S-adenosyl-L-methionine:carnosine N-methyltransferase (No1), encoded by YNL092W.
- 2 S-adenosyl-L-methionine [mitochondrion] + Protein N6-(octanoyl)lysine [mitochondrion] + 2 Sulfur donor [mitochondrion] + 2.0261e-06 prot_P32875 [cytoplasm] => 2 L-methionine [mitochondrion] + Protein N6-(lipoyl)lysine [mitochondrion] + 2 5'-Deoxyadenosine [mitochondrion]. protein N6-(octanoyl)lysine:sulfur sulfurtransferase (No1), encoded by LIP5 [YOR196C].
- L-methionine [mitochondrion] => L-methionine [cytoplasm]. methionine transport, no gene assigned.
- 2 L-methionine [mitochondrion] + Protein N6-(lipoyl)lysine [mitochondrion] + 2 5'-Deoxyadenosine [mitochondrion] + 2.0261e-06 prot_P32875 [cytoplasm] => 2 S-adenosyl-L-methionine [mitochondrion] + Protein N6-(octanoyl)lysine [mitochondrion] + 2 Sulfur donor [mitochondrion]. protein N6-(octanoyl)lysine:sulfur sulfurtransferase (reversible) (No1), encoded by LIP5 [YOR196C].
- octanoyl-ACP [mitochondrion] + 2 S-adenosyl-L-methionine [mitochondrion] + 2 Sulfur donor [mitochondrion] + 2.0261e-06 prot_P32875 [cytoplasm] => 2 L-methionine [mitochondrion] + Lipoyl-[acp] [mitochondrion] + 2 5'-Deoxyadenosine [mitochondrion]. octanoyl-[acp]:sulfur sulfurtransferase (No1), encoded by LIP5 [YOR196C].
- 2 L-methionine [mitochondrion] + Lipoyl-[acp] [mitochondrion] + 2 5'-Deoxyadenosine [mitochondrion] + 2.0261e-06 prot_P32875 [cytoplasm] => octanoyl-ACP [mitochondrion] + 2 S-adenosyl-L-methionine [mitochondrion] + 2 Sulfur donor [mitochondrion]. octanoyl-[acp]:sulfur sulfurtransferase (reversible) (No1), encoded by LIP5 [YOR196C].
- octanoyl-ACP [mitochondrion] + Apoprotein [mitochondrion] + 0.0013889 prot_Q06005 [cytoplasm] => ACP1 [mitochondrion] + Protein N6-(octanoyl)lysine [mitochondrion]. octanoyl-[acp]:protein N6-octanoyltransferase (No1), encoded by LIP2 [YLR239C].
- ACP1 [mitochondrion] + Protein N6-(octanoyl)lysine [mitochondrion] + 0.0013889 prot_Q06005 [cytoplasm] => octanoyl-ACP [mitochondrion] + Apoprotein [mitochondrion]. octanoyl-[acp]:protein N6-octanoyltransferase (reversible) (No1), encoded by LIP2 [YLR239C].
- Apoprotein [mitochondrion] + Lipoyl-[acp] [mitochondrion] + 0.0013889 prot_Q06005 [cytoplasm] => ACP1 [mitochondrion] + Protein N6-(lipoyl)lysine [mitochondrion]. lipoyl-[acp]:protein N6-lipoyltransferase (No1), encoded by LIP2 [YLR239C].
- ACP1 [mitochondrion] + Protein N6-(lipoyl)lysine [mitochondrion] + 0.0013889 prot_Q06005 [cytoplasm] => Apoprotein [mitochondrion] + Lipoyl-[acp] [mitochondrion]. lipoyl-[acp]:protein N6-lipoyltransferase (reversible) (No1), encoded by LIP2 [YLR239C].
- 3 H2O + nicotinamide + ADP-5-ethyl-4-methylthiazole-2-carboxylate + 0.013889 prot_P32318 => L-glycine + NAD + Sulfur donor in the cytoplasm. Thiamine thiazole synthase (Thiazole biosynthetic enzyme) (reversible) (No1), encoded by THI4 [YGR144W].
- L-glycine + S-Substituted L-cysteine + 8.3417e-09 prot_P43616 => H2O + R-S-Cysteinylglycine in the cytoplasm. Cys-Gly metallodipeptidase DUG1 (EC 3.4.13.-) (Deficient in utilization of glutathione protein 1) (GSH degradosomal complex subunit DUG1) (reversible) (No1), encoded by DUG1 [YFR044C].
- H2O + R-S-Cysteinylglycine + 8.3417e-09 prot_P43616 => L-glycine + S-Substituted L-cysteine in the cytoplasm. Cys-Gly metallodipeptidase DUG1 (EC 3.4.13.-) (Deficient in utilization of glutathione protein 1) (GSH degradosomal complex subunit DUG1) (No1), encoded by DUG1 [YFR044C].
- L-glycine + tRNA(Ala) + 9.2593e-07 prot_Q07648 => H2O + Glycyl-tRNA(Ala) in the cytoplasm. D-aminoacyl-tRNA deacylase (DTD) (EC 3.1.1.96) (D-tyrosyl-tRNA(Tyr) deacylase) (Gly-tRNA(Ala) deacylase) (EC 3.1.1.-) (reversible) (No1), encoded by DTD1 [YDL219W].
- H2O + Glycyl-tRNA(Ala) + 9.2593e-07 prot_Q07648 => L-glycine + tRNA(Ala) in the cytoplasm. D-aminoacyl-tRNA deacylase (DTD) (EC 3.1.1.96) (D-tyrosyl-tRNA(Tyr) deacylase) (Gly-tRNA(Ala) deacylase) (EC 3.1.1.-) (No1), encoded by DTD1 [YDL219W].
- H+ [cytoplasm] + L-alanine [cytoplasm] => H+ [extracellular] + L-alanine [extracellular]. L-alanine transport (reversible), encoded by BAP2 [YBR068C] or AGP1 [YCL025C] or BAP3 [YDR046C] or GAP1 [YKR039W] or TAT2 [YOL020W] or PUT4 [YOR348C] or DIP5 [YPL265W].
- H+ [extracellular] + L-alanine [extracellular] => H+ [cytoplasm] + L-alanine [cytoplasm]. L-alanine transport, encoded by BAP2 [YBR068C] or AGP1 [YCL025C] or BAP3 [YDR046C] or GAP1 [YKR039W] or TAT2 [YOL020W] or PUT4 [YOR348C] or DIP5 [YPL265W].
- pmet_r_4212 + 0.0021872 prot_P53824 => H+ + 3 H2O + L-glutamate + phosphate + pyridoxal 5'-phosphate in the cytoplasm. D-ribulose 5-phosphate,D-glyceraldehyde 3-phosphate pyridoxal 5-phosphate-lyase (No2), encoded by SNZ2 [YNL333W].
- H+ [vacuole] + L-glutamine [cytoplasm] => H+ [cytoplasm] + L-glutamine [vacuole]. L-glutamine transport, encoded by AVT1 [YJR001W].
- L-glutamine [cytoplasm] => L-glutamine [nucleus]. L-glutamine transport, no gene assigned.
- L-glutamine [nucleus] => L-glutamine [cytoplasm]. L-glutamine transport (reversible), no gene assigned.
- H+ [cytoplasm] + L-glutamine [cytoplasm] => H+ [extracellular] + L-glutamine [extracellular]. L-glutamine transport (reversible), encoded by AGP1 [YCL025C] or GNP1 [YDR508C] or GAP1 [YKR039W] or DIP5 [YPL265W].
- H+ [extracellular] + L-glutamine [extracellular] => H+ [cytoplasm] + L-glutamine [cytoplasm]. L-glutamine transport, encoded by AGP1 [YCL025C] or GNP1 [YDR508C] or GAP1 [YKR039W] or DIP5 [YPL265W].
- H2O + L-glutamine => pmet_r_0475 in the cytoplasm. glutaminase (arm), encoded by SNO3 [YFL060C] or SNO2 [YNL334C].
- pmet_r_0475 + 4.4452e-08 prot_P43544 => ammonium + L-glutamate in the cytoplasm. glutaminase (No1), encoded by SNO3 [YFL060C].
- pmet_r_0475 + 4.4452e-08 prot_P53823 => ammonium + L-glutamate in the cytoplasm. glutaminase (No2), encoded by SNO2 [YNL334C].
- 0.0021872 prot_P53824 + pmet_r_4212_REV => D-ribulose 5-phosphate + glyceraldehyde 3-phosphate + L-glutamine in the cytoplasm. D-ribulose 5-phosphate,D-glyceraldehyde 3-phosphate pyridoxal 5-phosphate-lyase (reversible) (No2), encoded by SNZ2 [YNL333W].
- pmet_r_0026 + 2.584e-07 prot_P47176 => 2-oxoglutarate + L-methionine in the cytoplasm. 2-keto-4-methylthiobutyrate transamination (No2), encoded by BAT2 [YJR148W].
- 2.3148e-07 prot_P53090 + pmet_r_0026 => 2-oxoglutarate + L-methionine in the cytoplasm. 2-keto-4-methylthiobutyrate transamination (No3), encoded by ARO8 [YGL202W].
- pmet_r_0026 + 1.8038e-07 prot_P38840 => 2-oxoglutarate + L-methionine in the cytoplasm. 2-keto-4-methylthiobutyrate transamination (No4), encoded by ARO9 [YHR137W].
- CoA + NAD + 3-oxopropanoate => acetyl-CoA + CO2 + NADH in the cytoplasm. 3-Oxopropanoate:NAD+ oxidoreductase (decarboxylating, CoA-acetylating) (EC 1.2.1.-, 1.2.1.18, 1.2.1.27), no gene assigned.
- H+ + 3-oxopropanoate => acetaldehyde + CO2 in the cytoplasm. 3-oxopropanoate carboxy-lyase (EC 4.1.1.-, 4.2.1.155), no gene assigned.
- H+ + oxaloacetate + 3.7037e-08 prot_P40011 => CO2 + pyruvate in the cytoplasm. oxaloacetate carboxy-lyase (pyruvate-forming) (No1), encoded by YER010C.
- ammonium + oxaloacetate + 1.1871e-05 prot_P36007 => Threo-3-hydroxy-L-aspartate in the cytoplasm. threo-3-hydroxy-L-aspartate ammonia-lyase (reversible) (No1), encoded by SRY1 [YKL218C].
- Threo-3-hydroxy-L-aspartate + 1.1871e-05 prot_P36007 => ammonium + oxaloacetate in the cytoplasm. threo-3-hydroxy-L-aspartate ammonia-lyase (No1), encoded by SRY1 [YKL218C].
- H+ [cytoplasm] + 3-oxalomalate(3-) [cytoplasm] => H+ [extracellular] + 3-oxalomalate(3-) [extracellular]. 3-Oxalomalate transport via proton symport (reversible), no gene assigned.
- H+ [extracellular] + 3-oxalomalate(3-) [extracellular] => H+ [cytoplasm] + 3-oxalomalate(3-) [cytoplasm]. 3-Oxalomalate transport via proton symport, no gene assigned.
- citrate [mitochondrion] + 5.2411e-05 prot_P39533 [cytoplasm] => isocitrate [mitochondrion]. citrate hydroxymutase (No1), encoded by ACO2 [YJL200C].
- isocitrate [mitochondrion] + 0.00025253 prot_P39533 [cytoplasm] => citrate [mitochondrion]. citrate hydroxymutase (reversible) (No1), encoded by ACO2 [YJL200C].
- citrate [cytoplasm] => citrate [extracellular]. citrate transport (reversible), no gene assigned.
- citrate [extracellular] => citrate [cytoplasm]. citrate transport, no gene assigned.
- H+ [cytoplasm] + phosphoenolpyruvate [cytoplasm] => H+ [extracellular] + phosphoenolpyruvate [extracellular]. Phosphoenolpyruvate transport in via proton symport (reversible), no gene assigned.
- H+ [extracellular] + phosphoenolpyruvate [extracellular] => H+ [cytoplasm] + phosphoenolpyruvate [cytoplasm]. Phosphoenolpyruvate transport in via proton symport, no gene assigned.
- 2-oxoglutarate [mitochondrion] + L-cysteinylglycine [mitochondrion] + 1.7253e-06 prot_P47016 [cytoplasm] => H2O [mitochondrion] + N-(4-oxoglutarate)-L-cysteinylglycine [mitochondrion]. Deaminated glutathione amidase (dGSH amidase) (EC 3.5.1.-) (Nitrilase homolog 1) (reversible) (No1), encoded by NIT2 [YJL126W].
- H2O [mitochondrion] + N-(4-oxoglutarate)-L-cysteinylglycine [mitochondrion] + 1.7253e-06 prot_P47016 [cytoplasm] => 2-oxoglutarate [mitochondrion] + L-cysteinylglycine [mitochondrion]. Deaminated glutathione amidase (dGSH amidase) (EC 3.5.1.-) (Nitrilase homolog 1) (No1), encoded by NIT2 [YJL126W].
- H+ [cytoplasm] + 2-aminobutanoate [cytoplasm] => H+ [extracellular] + 2-aminobutanoate [extracellular]. 2-aminobutyrate transport (reversible), no gene assigned.
- H+ [extracellular] + 2-aminobutanoate [extracellular] => H+ [cytoplasm] + 2-aminobutanoate [cytoplasm]. 2-aminobutyrate transport, no gene assigned.
- 4.4452e-08 prot_P53823 + pmet_r_4211 => H+ + 3 H2O + L-glutamate + phosphate + pyridoxal 5'-phosphate in the cytoplasm. D-ribose 5-phosphate,D-glyceraldehyde 3-phosphate pyridoxal 5-phosphate-lyase (glutamine-hydrolyzing) (No2), encoded by SNO2 [YNL334C].
- 4.4452e-08 prot_P53823 + pmet_r_4211_REV => glyceraldehyde 3-phosphate + L-glutamine + aldehydo-D-ribose 5-phosphate in the cytoplasm. D-ribose 5-phosphate,D-glyceraldehyde 3-phosphate pyridoxal 5-phosphate-lyase (glutamine-hydrolyzing) (reversible) (No2), encoded by SNO2 [YNL334C].
- H+ + NADPH + pyridoxal + 2.3641e-06 prot_Q06494 => NADP(+) + pyridoxine in the cytoplasm. Pyridoxine:NADP+ 4-oxidoreductase (reversible) (No1), encoded by YPR127W.
- H+ [cytoplasm] + pyridoxine [cytoplasm] => H+ [extracellular] + pyridoxine [extracellular]. pyridoxine symport (reversible), encoded by TPN1 [YGL186C].
- H+ [extracellular] + pyridoxine [extracellular] => H+ [cytoplasm] + pyridoxine [cytoplasm]. pyridoxine symport, encoded by TPN1 [YGL186C].
- xylitol [cytoplasm] => xylitol [extracellular]. xylitol transport (reversible), no gene assigned.
- xylitol [extracellular] => xylitol [cytoplasm]. xylitol transport, no gene assigned.
- H+ [cytoplasm] + Ala-Gly [cytoplasm] => H+ [extracellular] + Ala-Gly [extracellular]. L-alanylglycine transport via proton antiport (reversible), no gene assigned.
- H+ [extracellular] + Ala-Gly [extracellular] => H+ [cytoplasm] + Ala-Gly [cytoplasm]. L-alanylglycine transport via proton antiport, no gene assigned.
- pmet_r_4156 [vacuole] + 1.177e-05 prot_Q01662 [cytoplasm] => L-methionine [vacuole] + L-alanine [vacuole]. Methionine aminopeptidase 2 (MAP 2) (MetAP 2) (EC 3.4.11.18) (Peptidase M) (No2), encoded by MAP1 [YLR244C].
- H+ [cytoplasm] + Met-Ala [cytoplasm] => H+ [extracellular] + Met-Ala [extracellular]. Met-Ala transport via proton symport (extracellular to cytosol) (reversible), no gene assigned.
- H+ [extracellular] + Met-Ala [extracellular] => H+ [cytoplasm] + Met-Ala [cytoplasm]. Met-Ala transport via proton symport (extracellular to cytosol), no gene assigned.
- 1.177e-05 prot_Q01662 [cytoplasm] + pmet_r_4156_REV [vacuole] => H2O [vacuole] + Met-Ala [vacuole]. Methionine aminopeptidase 2 (MAP 2) (MetAP 2) (EC 3.4.11.18) (Peptidase M) (reversible) (No2), encoded by MAP1 [YLR244C].
- H+ [cytoplasm] + N(alpha)-acetyl-L-methionine [cytoplasm] => H+ [extracellular] + N(alpha)-acetyl-L-methionine [extracellular]. N-Acetylmethionine transport via proton symport (reversible), no gene assigned.
- H+ [extracellular] + N(alpha)-acetyl-L-methionine [extracellular] => H+ [cytoplasm] + N(alpha)-acetyl-L-methionine [cytoplasm]. N-Acetylmethionine transport via proton symport, no gene assigned.
- ethanol [cytoplasm] => ethanol [extracellular]. ethanol transport, no gene assigned.
- ethanol [extracellular] => ethanol [cytoplasm]. ethanol transport (reversible), no gene assigned.
- ethanol [cytoplasm] => ethanol [mitochondrion]. ethanol transport, mitochondrial, no gene assigned.
- ethanol [mitochondrion] => ethanol [cytoplasm]. ethanol transport, mitochondrial (reversible), no gene assigned.
- 7.1408e-08 prot_P40353 + pmet_r_0159 => CoA + ethyl acetate in the cytoplasm. alcohol acetyltransferase (ethanol) (No2), encoded by ATF1 [YOR377W].
- H+ [cytoplasm] + N-acetyl-L-cysteine [cytoplasm] => H+ [extracellular] + N-acetyl-L-cysteine [extracellular]. Acetylcysteine transport via proton symport (reversible), no gene assigned.
- H+ [extracellular] + N-acetyl-L-cysteine [extracellular] => H+ [cytoplasm] + N-acetyl-L-cysteine [cytoplasm]. Acetylcysteine transport via proton symport, no gene assigned.
- kynurenic acid => quinaldic acid in the cytoplasm. spontaneous kynurenic acid to quinaldic acid, no gene assigned.
- 2-amino-3-carboxymuconate-6-semialdehyde => H2O + quinolinate in the cytoplasm. spontaneous 2-amino-3-carboxymuconate-6-semialdehyde to quinolinate, no gene assigned.
- quinolinate [cytoplasm] => quinolinate [mitochondrion]. quinolinate transport, no gene assigned.
- quinolinate [mitochondrion] => quinolinate [cytoplasm]. quinolinate transport (reversible), no gene assigned.
- H2O + 1-acyl-sn-glycerol 3-phosphate (16:0) => phosphate + 1-monoglyceride (16:0) in the cytoplasm. lysoPA phosphatase (16:0), cytoplasm, encoded by PHM8 [YER037W].